beta-Alanine metabolism in Salinibacter ruber (strain M8)
Subsystem of Path2Models BMID000000140285, a genome-scale metabolic model of Salinibacter ruber (strain M8). It holds 5 reactions and 8 genes.
The model assigns no subsystems; reactions are grouped by the KEGG pathway of their KEGG reaction, so a group may be only a fragment of its pathway. Arrows are two-way because the pipeline did not curate directions.

1. 4-aminobutanal:NAD+ 1-oxidoreductase, EC 1.2.1.-, 1.2.1.19, 1.2.1.3
   H2O + 4-ammoniobutanal + NAD(+) ⇌ 2 H(+) + NADH(2-) + 4-aminobutanoate  (intracellular)
   Genes: SRM_01418 or SRM_01649 or SRM_01994

2. 3-aminopropanal:NAD+ oxidoreductase, EC 1.2.1.-, 1.2.1.19, 1.2.1.3, 1.2.1.5, 1.2.1.8
   H2O + 3-ammoniopropanal + NAD(+) ⇌ 2 H(+) + NADH(2-) + beta-alanine zwitterion  (intracellular)
   Genes: SRM_01418 or SRM_01649 or SRM_01994

3. (R)-Pantoate:beta-alanine ligase (AMP-forming), EC 6.3.2.1
   H(+) + diphosphate(3-) + AMP + (R)-pantothenate ⇌ beta-alanine zwitterion + ATP + (R)-pantoate  (intracellular)
   Genes: SRM_01603 or MetaCyc_GCIK_2799_MONOMER

4. L-aspartate 1-carboxy-lyase (beta-alanine-forming), EC 4.1.1.11, 4.1.1.15
   H(+) + L-aspartate(1-) ⇌ CO(2) + beta-alanine zwitterion  (intracellular)
   Genes: SRM_01604 or MetaCyc_GCIK_2800_MONOMER

5. 3-Hydroxypropionyl-CoA hydro-lyase, EC 4.2.1.116, 4.2.1.17
   H2O + acryloyl-CoA(4-) ⇌ 3-hydroxypropanoyl-CoA(4-)  (intracellular)
   Genes: SRM_01651